AGORA2 Acinetobacter baumannii AB 1650 8: Valine, leucine, and isoleucine metabolism
Organism: Acinetobacter baumannii AB 1650 8
36 reactions and 46 genes.

1. 3-hydroxyisobutyryl-CoA hydrolase, EC 3.1.2.4
   (S)-3-Hydroxyisobutyryl-CoA + H2O → 3-hydroxy-2-methylpropanoate + CoA + H+  (cytosol)
   Genes: B746_RS0115315 or B746_RS0114725
   MetaNetX MNXR32754

2. 3 hydroxyisobutyrate dehydrogenase, EC 1.1.1.31
   3-hydroxy-2-methylpropanoate + NAD+ → 2-methyl-3-oxopropanoate + H+ + NADH  (cytosol)
   Genes: B746_RS0114705 or (B746_RS0116170 or B746_RS0105780 or B746_RS0113530 or B746_RS0110410 or B746_RS0112155)
   MetaNetX MNXR2960

3. methylmalonate-semialdehyde dehydrogenase, EC 1.2.1.27
   2-methyl-3-oxopropanoate + CoA + NAD+ → CO2 + NADH + Propanoyl-CoA  (cytosol)
   Genes: B746_RS0105210 or B746_RS0114700
   MetaNetX MNXR3609

4. acyl-CoA dehydrogenase (Isobutiryl-CoA), EC 1.3.8.1
   2 isobutyryl-CoA(4-) + O2 → 2 2-Methylprop-2-enoyl-CoA + 2 H2O  (cytosol)
   Genes: B746_RS0107240 or B746_RS0110450 or B746_RS0113525 or B746_RS0114715 or B746_RS0106720 or B746_RS0110395
   MetaNetX MNXR428

5. 2-Methylpropanoyl-coa[c]:(acceptor) 2,3-oxidoreductase, EC 1.3.8.1, 1.3.8.7, 1.3.99.12
   FAD + isobutyryl-CoA(4-) ⇌ 2-Methylprop-2-enoyl-CoA + FADH2  (cytosol)
   Genes: B746_RS0105290
   MetaNetX MNXR81485

6. dihydroxy-acid dehydratase (2,3-dihydroxy-3-methylbutanoate), EC 4.2.1.9
   (R)-2,3-Dihydroxy-3-methylbutanoate → 3-methyl-2-oxobutanoate + H2O  (cytosol)
   Genes: 1221250.3.2328.peg
   MetaNetX MNXR68691

7. 3-methyl-2-oxobutanoate synthase, EC 2.3.3.13, 4.1.3.12
   3-Carboxy-3-hydroxy-4-methylpentanoate + CoA + H+ ⇌ 3-methyl-2-oxobutanoate + Acetyl-CoA + H2O  (cytosol)
   Genes: 1221250.3.2543.peg
   MetaNetX MNXR3135

8. Valine Transaminase, EC 2.6.1.42, 2.6.1.6
   2-Oxoglutarate + L-valine ⇌ 3-methyl-2-oxobutanoate + L-glutamate  (cytosol)
   Genes: 1221250.3.1170_18.peg
   KEGG R01214; MetaNetX MNXR96230

9. Isoleucine Transaminase, EC 2.6.1.42
   2-Oxoglutarate + L-isoleucine ⇌ 3-methyl-2-oxopentanoate + L-glutamate  (cytosol)
   Genes: 1221250.3.1170_18.peg
   Rhea 24804; KEGG R02199; MetaNetX MNXR96228

10. 2-oxoisovalerate dehydrogenase (acylating; 3-methyl-2-oxopentanoate), EC 1.2.1.25
   3-methyl-2-oxopentanoate + CoA + NAD+ → 2-methylbutanoyl-CoA(4-) + CO2 + NADH  (cytosol)
   MetaNetX MNXR79602

11. (S)-2-methylbutanoyl-coa[c]:acceptor 2,3-oxidoreductase, EC 1.3.8.1, 1.3.8.7, 1.3.99.12
   2-methylbutanoyl-CoA(4-) + FAD ⇌ 2-methylcrotonoyl-CoA(4-) + FADH2  (cytosol)
   Genes: B746_RS0105290
   MetaNetX MNXR81481

12. (S)-2-methylbutanoyl-CoA:oxygen 2,3-oxidoreductase, EC 1.3.8.1
   2 2-methylbutanoyl-CoA(4-) + O2 → 2 2-methylcrotonoyl-CoA(4-) + 2 H2O  (cytosol)
   Genes: (B746_RS0107450 or B746_RS0116555 or B746_RS0102450 or B746_RS0112190 or B746_RS0115200 or B746_RS0106865) or (B746_RS0110450 or B746_RS0107240 or B746_RS0113525 or B746_RS0106720 or B746_RS0114715 or B746_RS0110395)
   MetaNetX MNXR79601

13. Leucine Transaminase, EC 2.6.1.42, 2.6.1.6, 2.6.1.67
   2-Oxoglutarate + L-leucine ⇌ 4-methyl-2-oxopentanoate + L-glutamate  (cytosol)
   Genes: 1221250.3.1170_18.peg
   Rhea 18324; KEGG R01090; MetaNetX MNXR96229

14. 2-oxoisovalerate dehydrogenase (acylating; 4-methyl-2-oxopentaoate), EC 1.2.1.25
   4-methyl-2-oxopentanoate + CoA + NAD+ ⇌ CO2 + Isovaleryl-CoA + NADH  (cytosol)
   MetaNetX MNXR3955

15. 3-Methylbutanoyl-CoA:(acceptor) 2,3-oxidoreductase, EC 1.3.8.4
   FAD + Isovaleryl-CoA ⇌ 3-methylbut-2-enoyl-CoA(4-) + FADH2  (cytosol)
   Genes: B746_RS0110320
   MetaNetX MNXR81484

16. Methylcrotonyl-CoA carboxylase, EC 6.4.1.4
   3-methylbut-2-enoyl-CoA(4-) + ATP + Bicarbonate ⇌ trans-3-methylglutaconyl-CoA(5-) + ADP + H+ + phosphate  (cytosol)
   Genes: B746_RS0110335 or (B746_RS0110325 and unknown gene)
   MetaNetX MNXR3438

17. (S)-3-Hydroxy-3-methylglutaryl-CoA hydro-lyase, EC 4.2.1.18
   Hydroxymethylglutaryl-CoA ⇌ trans-3-methylglutaconyl-CoA(5-) + H2O  (cytosol)
   Genes: B746_RS0110330
   MetaNetX MNXR3519

18. (2R,3S)-3-methylmalate:NAD+ oxidoreductase
   D-erythro-3-Methylmalate + NAD+ → 2-Oxobutanoate + CO2 + NADH  (cytosol)
   Genes: 1221250.3.3038.peg

19. (S)-2-Aceto-2-hydroxybutanoate pyruvate-lyase (carboxylating), EC 2.2.1.6
   2-Oxobutanoate + Hydroxy ethyl Thiamin diphosphate ⇌ (S)-2-Aceto-2-hydroxybutanoate + Thiamine diphosphate  (cytosol)
   Genes: 1221250.3.1679_6.peg or 1221250.3.1680_7.peg
   MetaNetX MNXR79679

20. (S)-2-Aceto-2-hydroxybutanoate isomerase, EC 1.1.1.86, 5.4.99.3
   (S)-2-Aceto-2-hydroxybutanoate ⇌ (R)-3-Hydroxy-3-methyl-2-oxopentanoate  (cytosol)
   Genes: B746_RS0108640
   MetaNetX MNXR76597

21. (R)-2,3-Dihydroxy-3-methylpentanoate:NADP+ oxidoreductase, EC 1.1.1.86
   (R)-2,3-Dihydroxy-3-methylpentanoate + NADP+ ⇌ (R)-3-Hydroxy-3-methyl-2-oxopentanoate + H+ + NADPH  (cytosol)
   Genes: B746_RS0108640
   MetaNetX MNXR83171

22. ketol-acid reductoisomerase (2-Acetolactate), EC 1.1.1.86
   (S)-2-Aceto-2-hydroxybutanoate + H+ + NADPH ⇌ (R)-2,3-Dihydroxy-3-methylpentanoate + NADP+  (cytosol)
   Genes: 1221250.3.1681.peg

23. Dihydroxy-acid dehydratase (2,3-dihydroxy-3-methylpentanoate), EC 4.2.1.9
   (R)-2,3-Dihydroxy-3-methylpentanoate → 3-methyl-2-oxopentanoate + H2O  (cytosol)
   Genes: 1221250.3.2328.peg
   MetaNetX MNXR79704

24. pyruvatethiamin diphosphate acetaldehydetransferase, EC 2.2.1.6
   H+ + Pyruvate + Thiamine diphosphate → CO2 + Hydroxy ethyl Thiamin diphosphate  (cytosol)
   Genes: B746_RS0114770 or (B746_RS0108635 and B746_RS0108630) or B746_RS0111085
   MetaNetX MNXR73600

25. 2-Acetolactate pyruvate-lyase (carboxylating), EC 2.2.1.6
   (S)-2-Acetolactate + Thiamine diphosphate ⇌ Hydroxy ethyl Thiamin diphosphate + Pyruvate  (cytosol)
   Genes: 1221250.3.1679_6.peg or 1221250.3.1680_7.peg
   MetaNetX MNXR70454

26. Lipoamide synthase, EC 1.2.4.1
   S-Acetyldihydrolipoamide + Thiamine diphosphate → Hydroxy ethyl Thiamin diphosphate + lipoamide  (cytosol)
   Genes: B746_RS0111085
   MetaNetX MNXR79609

27. 3-isopropylmalate dehydrogenase (EC 1.1.1.85)
   3-Carboxy-2-hydroxy-4-methylpentanoate + NAD+ ⇌ 3-Carboxy-4-methyl-2-oxopentanoate + H+ + NADH  (cytosol)
   Genes: 1221250.3.3038.peg
   MetaNetX MNXR3132

28. 2-Oxo-4-methyl-3-carboxypentanoate decarboxylation, EC 1.1.1.85
   3-Carboxy-4-methyl-2-oxopentanoate + H+ → 4-methyl-2-oxopentanoate + CO2  (cytosol)
   MetaNetX MNXR3962

29. 3-isopropylmalate dehydratase, EC 4.2.1.33
   3-Carboxy-2-hydroxy-4-methylpentanoate ⇌ 2-Isopropylmaleate + H2O  (cytosol)
   Genes: 1221250.3.3040_16.peg or 1221250.3.3041_15.peg
   MetaNetX MNXR3134

30. 2-isopropylmalate hydratase, EC 4.2.1.33
   2-Isopropylmaleate + H2O ⇌ 3-Carboxy-3-hydroxy-4-methylpentanoate  (cytosol)
   Genes: 1221250.3.3040_16.peg or 1221250.3.3041_15.peg
   MetaNetX MNXR3133

31. ketol-acid reductoisomerase (2,3-dihydroxy-3-methylbutanoate), EC 1.1.1.86
   (R)-2,3-Dihydroxy-3-methylbutanoate + NADP+ ⇌ (S)-2-Acetolactate + H+ + NADPH  (cytosol)
   Genes: 1221250.3.1681.peg
   MetaNetX MNXR69294

32. (S)-2-Acetolactate isomerase, EC 5.4.99.3, 1.1.1.86
   (S)-2-Acetolactate ⇌ 2-Oxo-3-hydroxyisovalerate  (cytosol)
   Genes: 1221250.3.1681.peg
   MetaNetX MNXR74397

33. ketol-acid reductoisomerase (2,3-dihydroxy-3-methylbutanoate), EC 1.1.1.86
   (R)-2,3-Dihydroxy-3-methylbutanoate + NADP+ ⇌ 2-Oxo-3-hydroxyisovalerate + H+ + NADPH  (cytosol)
   Genes: 1221250.3.1681.peg
   MetaNetX MNXR74267

34. 2-Methylacetyl-CoA thiolase, EC 2.3.1.16
   2-methylacetoacetyl-CoA(4-) + CoA → Acetyl-CoA + Propanoyl-CoA  (cytosol)
   Genes: B746_RS0112290 or B746_RS0106625 or B746_RS0105730 or B746_RS0116175 or B746_RS0105775
   MetaNetX MNXR342

35. methylmalonate-semialdehyde dehydrogenase (malonic semialdehyde), EC 1.2.1.27
   CoA + 3-oxopropanoate + NAD+ → Acetyl-CoA + CO2 + NADH  (cytosol)
   Genes: B746_RS0105210 or B746_RS0114700
   MetaNetX MNXR3607

36. 3-oxoacid CoA-transferase (Succinyl-CoA: acetoacetate), EC 2.8.3.5
   Acetoacetate + Succinyl-CoA → Acetoacetyl-CoA + Succinate  (cytosol)

Genes: B746_RS0108640, B746_RS0105290, B746_RS0115315, B746_RS0114725, 1221250.3.2543.peg, 1221250.3.1679_6.peg, 1221250.3.1680_7.peg, B746_RS0114770, B746_RS0108635, B746_RS0108630, B746_RS0111085, B746_RS0107450, B746_RS0116555, B746_RS0102450, B746_RS0112190, B746_RS0115200, B746_RS0106865, B746_RS0110450, B746_RS0107240, B746_RS0113525, B746_RS0106720, B746_RS0114715, B746_RS0110395, B746_RS0110320, 1221250.3.1681.peg, 1221250.3.2328.peg, B746_RS0114705, B746_RS0116170, B746_RS0105780, B746_RS0113530, B746_RS0110410, B746_RS0112155, 1221250.3.1170_18.peg, 1221250.3.3038.peg, 1221250.3.3040_16.peg, 1221250.3.3041_15.peg, B746_RS0112290, B746_RS0106625, B746_RS0105730, B746_RS0116175, B746_RS0105775, B746_RS0110335, B746_RS0110325, B746_RS0110330, B746_RS0105210, B746_RS0114700